One subsystem of Fig3A_workspace (cristalzucsd/Achromobacter_xylosoxidans), a genome-scale metabolic model of Achromobacter: 344 reactions and 243 genes (part 1 of 3).
The model file names no subsystems; reactions are grouped by the subsystem or pathway that their identifiers have in BiGG, VMH, KEGG or MetaCyc, so a group may be only a fragment of its pathway.

1. 1,2 diacylglycerol transport via flipping (periplasm to cytoplasm, n-C12:0)
   1,2-Diacyl-sn-glycerol (didodecanoyl, n-C12:0) [periplasm] -> 1,2-Diacyl-sn-glycerol (didodecanoyl, n-C12:0) [cytosol]

2. 1,2 diacylglycerol transport via flipping (periplasm to cytoplasm, n-C14:0)
   1,2-Diacyl-sn-glycerol (ditetradecanoyl, n-C14:0) [periplasm] -> 1,2-Diacyl-sn-glycerol (ditetradecanoyl, n-C14:0) [cytosol]

3. 1,2 diacylglycerol transport via flipping (periplasm to cytoplasm, n-C14:1)
   1,2-Diacyl-sn-glycerol (ditetradec-7-enoyl, n-C14:1) [periplasm] -> 1,2-Diacyl-sn-glycerol (ditetradec-7-enoyl, n-C14:1) [cytosol]

4. 1,2 diacylglycerol transport via flipping (periplasm to cytoplasm, n-C16:0)
   1,2-Diacyl-sn-glycerol (dihexadecanoyl, n-C16:0) [periplasm] -> 1,2-Diacyl-sn-glycerol (dihexadecanoyl, n-C16:0) [cytosol]

5. 1,2 diacylglycerol transport via flipping (periplasm to cytoplasm, n-C16:1)
   1,2-Diacyl-sn-glycerol (dihexadec-9-enoyl, n-C16:1) [periplasm] -> 1,2-Diacyl-sn-glycerol (dihexadec-9-enoyl, n-C16:1) [cytosol]

6. 1,2 diacylglycerol transport via flipping (periplasm to cytoplasm, n-C18:0)
   1,2-Diacyl-sn-glycerol (dioctadecanoyl, n-C18:0) [periplasm] -> 1,2-Diacyl-sn-glycerol (dioctadecanoyl, n-C18:0) [cytosol]

7. 1,2 diacylglycerol transport via flipping (periplasm to cytoplasm, n-C18:1)
   1,2-Diacyl-sn-glycerol (dioctadec-11-enoyl, n-C18:1) [periplasm] -> 1,2-Diacyl-sn-glycerol (dioctadec-11-enoyl, n-C18:1) [cytosol]

8. 2,3-diaminopropionate transport in via proton symport
   2,3-diaminopropionate [periplasm] + H+ [periplasm] -> 2,3-diaminopropionate [cytosol] + H+ [cytosol]

9. 2 5 diketo D gluconate transport via proton symport  reversible  periplasm
   2,5-diketo-D-gluconate [periplasm] + H+ [periplasm] -> 2,5-diketo-D-gluconate [cytosol] + H+ [cytosol]

10. 2-Acyl-sn-glycero-3-phosphatidate (n-C12:0) transporter via facilitated diffusion (periplasm)
   2-dodecanoyl-sn-glycerol 3-phosphate [periplasm] -> 2-dodecanoyl-sn-glycerol 3-phosphate [cytosol]
   Genes: G_fig_222_273_peg_1346

11. 2-Acyl-sn-glycero-3-phosphatidate (n-C14:1) transporter via facilitated diffusion (periplasm)
   2-tetradec-7-enoyl-sn-glycerol 3-phosphate [periplasm] -> 2-tetradec-7-enoyl-sn-glycerol 3-phosphate [cytosol]
   Genes: G_fig_222_273_peg_1346

12. 2-Acyl-sn-glycero-3-phosphatidate (n-C16:1) transporter via facilitated diffusion (periplasm)
   2-hexadec-9-enoyl-sn-glycerol 3-phosphate [periplasm] -> 2-hexadec-9-enoyl-sn-glycerol 3-phosphate [cytosol]
   Genes: G_fig_222_273_peg_1346

13. 2-Acyl-sn-glycero-3-phosphoethanolamine (n-C12:0) transporter via facilitated diffusion (periplasm)
   2-Acyl-sn-glycero-3-phosphoethanolamine (n-C12:0) [periplasm] -> 2-Acyl-sn-glycero-3-phosphoethanolamine (n-C12:0) [cytosol]
   Genes: G_fig_222_273_peg_1346

14. 2-Acyl-sn-glycero-3-phosphoethanolamine (n-C14:0) transporter via facilitated diffusion (periplasm)
   2-Acyl-sn-glycero-3-phosphoethanolamine (n-C14:0) [periplasm] -> 2-Acyl-sn-glycero-3-phosphoethanolamine (n-C14:0) [cytosol]
   Genes: G_fig_222_273_peg_1346

15. 2-Acyl-sn-glycero-3-phosphoethanolamine (n-C14:1) transporter via facilitated diffusion (periplasm)
   2-Acyl-sn-glycero-3-phosphoethanolamine (n-C14:1) [periplasm] -> 2-Acyl-sn-glycero-3-phosphoethanolamine (n-C14:1) [cytosol]
   Genes: G_fig_222_273_peg_1346

16. 2-Acyl-sn-glycero-3-phosphoethanolamine (n-C16:0) transporter via facilitated diffusion (periplasm)
   2-Acyl-sn-glycero-3-phosphoethanolamine (n-C16:0) [periplasm] -> 2-Acyl-sn-glycero-3-phosphoethanolamine (n-C16:0) [cytosol]
   Genes: G_fig_222_273_peg_1346

17. 2-Acyl-sn-glycero-3-phosphoethanolamine (n-C16:1) transporter via facilitated diffusion (periplasm)
   2-Acyl-sn-glycero-3-phosphoethanolamine (n-C16:1) [periplasm] -> 2-Acyl-sn-glycero-3-phosphoethanolamine (n-C16:1) [cytosol]
   Genes: G_fig_222_273_peg_1346

18. 2-Acyl-sn-glycero-3-phosphoethanolamine (n-C18:0) transporter via facilitated diffusion (periplasm)
   2-Acyl-sn-glycero-3-phosphoethanolamine (n-C18:0) [periplasm] -> 2-Acyl-sn-glycero-3-phosphoethanolamine (n-C18:0) [cytosol]
   Genes: G_fig_222_273_peg_1346

19. 2-Acyl-sn-glycero-3-phosphoethanolamine (n-C18:1) transporter via facilitated diffusion (periplasm)
   2-Acyl-sn-glycero-3-phosphoethanolamine (n-C18:1) [periplasm] -> 2-Acyl-sn-glycero-3-phosphoethanolamine (n-C18:1) [cytosol]
   Genes: G_fig_222_273_peg_1346

20. 2-Acyl-sn-glycero-3-phosphoglycerol (n-C12:0) transporter via facilitated diffusion (periplasm)
   2-Acyl-sn-glycero-3-phosphoglycerol (n-C12:0) [periplasm] -> 2-Acyl-sn-glycero-3-phosphoglycerol (n-C12:0) [cytosol]
   Genes: G_fig_222_273_peg_1346

21. 2-Acyl-sn-glycero-3-phosphoglycerol (n-C14:0) transporter via facilitated diffusion (periplasm)
   2-Acyl-sn-glycero-3-phosphoglycerol (n-C14:0) [periplasm] -> 2-Acyl-sn-glycero-3-phosphoglycerol (n-C14:0) [cytosol]
   Genes: G_fig_222_273_peg_1346

22. 2-Acyl-sn-glycero-3-phosphoglycerol (n-C14:1) transporter via facilitated diffusion (periplasm)
   2-Acyl-sn-glycero-3-phosphoglycerol (n-C14:1) [periplasm] -> 2-Acyl-sn-glycero-3-phosphoglycerol (n-C14:1) [cytosol]
   Genes: G_fig_222_273_peg_1346

23. 2-Acyl-sn-glycero-3-phosphoglycerol (n-C16:0) transporter via facilitated diffusion (periplasm)
   2-Acyl-sn-glycero-3-phosphoglycerol (n-C16:0) [periplasm] -> 2-Acyl-sn-glycero-3-phosphoglycerol (n-C16:0) [cytosol]
   Genes: G_fig_222_273_peg_1346

24. 2-Acyl-sn-glycero-3-phosphoglycerol (n-C16:1) transporter via facilitated diffusion (periplasm)
   2-Acyl-sn-glycero-3-phosphoglycerol (n-C16:1) [periplasm] -> 2-Acyl-sn-glycero-3-phosphoglycerol (n-C16:1) [cytosol]
   Genes: G_fig_222_273_peg_1346

25. 2-Acyl-sn-glycero-3-phosphoglycerol (n-C18:0) transporter via facilitated diffusion (periplasm)
   2-Acyl-sn-glycero-3-phosphoglycerol (n-C18:0) [periplasm] -> 2-Acyl-sn-glycero-3-phosphoglycerol (n-C18:0) [cytosol]
   Genes: G_fig_222_273_peg_1346

26. 2-Acyl-sn-glycero-3-phosphoglycerol (n-C18:1) transporter via facilitated diffusion (periplasm)
   2-Acyl-sn-glycero-3-phosphoglycerol (n-C18:1) [periplasm] -> 2-Acyl-sn-glycero-3-phosphoglycerol (n-C18:1) [cytosol]
   Genes: G_fig_222_273_peg_1346

27. 2-oxobutanoate transport out via proton symport (periplasm)
   2-Oxobutanoate [periplasm] + H+ [periplasm] -> 2-Oxobutanoate [cytosol] + H+ [cytosol]

28. H+/Isovalerate symport (periplasm)
   3-Methylbutanoic acid [periplasm] + H+ [periplasm] -> 3-Methylbutanoic acid [cytosol] + H+ [cytosol]
   Genes: G_fig_222_273_peg_1186

29. Na+/Isovalerate symport (periplasm)
   3-Methylbutanoic acid [periplasm] + Sodium [periplasm] -> 3-Methylbutanoic acid [cytosol] + Sodium [cytosol]
   Genes: G_fig_222_273_peg_1186

30. 3OXOADPt LPAREN pp RPAREN
   3-Oxoadipate [periplasm] + H+ [periplasm] -> 3-Oxoadipate [cytosol] + H+ [cytosol]
   Genes: G_fig_222_273_peg_1701

31. P-aminobenzoyl glutamate:H+ symporter
   4-aminobenzoyl-glutamate [periplasm] + H+ [periplasm] -> 4-aminobenzoyl-glutamate [cytosol] + H+ [cytosol]

32. 4-hydroxybenzoate transport out via antiporter
   4-Hydroxybenzoate [cytosol] + H+ [periplasm] -> 4-Hydroxybenzoate [periplasm] + H+ [cytosol]
   Genes: G_fig_222_273_peg_3358 and G_fig_222_273_peg_3360

33. 4 hydroxyphenylacetate transport in via proton symport periplasm
   4-Hydroxyphenylacetate [periplasm] + H+ [periplasm] -> 4-Hydroxyphenylacetate [cytosol] + H+ [cytosol]

34. 4 Oxopentanoate transport via Na symport
   4 Oxopentanoate [periplasm] + Sodium [periplasm] -> 4 Oxopentanoate [cytosol] + Sodium [cytosol]

35. 5-Dehydro-D-gluconate transport via proton symport, reversible (periplasm)
   5-Dehydro-D-gluconate [periplasm] + H+ [periplasm] -> 5-Dehydro-D-gluconate [cytosol] + H+ [cytosol]

36. 5-Methylthio-D-ribose transport via proton symport (periplasm)
   5-Methylthio-D-ribose [periplasm] + H+ [periplasm] -> 5-Methylthio-D-ribose [cytosol] + H+ [cytosol]

37. 6 Hydroxy Nicotinic acid transport via proton symport  periplasm
   6-Hydroxynicotinate [periplasm] + H+ [periplasm] -> 6-Hydroxynicotinate [cytosol] + H+ [cytosol]
   Genes: G_fig_222_273_peg_3841

38. Acetoacetate transport via proton symport  (periplasm)
   Acetoacetate [periplasm] + H+ [periplasm] -> Acetoacetate [cytosol] + H+ [cytosol]
   Genes: G_fig_222_273_peg_5601

39. Acetaldehyde reversible transport (periplasm)
   Acetaldehyde [periplasm] <-> Acetaldehyde [cytosol]
   Genes: none (spontaneous)

40. N-Acetyl-D-glucosamine transport via PEP:Pyr PTS  (periplasm)
   N-Acetyl-D-glucosamine [periplasm] + Phosphoenolpyruvate [cytosol] -> N-Acetyl-D-glucosamine 6-phosphate [cytosol] + Pyruvate [cytosol]
   Genes: G_fig_222_273_peg_2198

41. N-acetyl-D-mannosamine transport via PTS  (periplasm)
   N-Acetyl-D-mannosamine [periplasm] + Phosphoenolpyruvate [cytosol] -> N-Acetyl-D-mannosamine 6-phosphate [cytosol] + Pyruvate [cytosol]
   Genes: G_fig_222_273_peg_2198

42. N-acetylmuramate transport via PEP:Pyr PTS (periplasm)
   N-Acetylmuramate [periplasm] + Phosphoenolpyruvate [cytosol] -> N-acetylmuramate 6-phosphate [cytosol] + Pyruvate [cytosol]
   Genes: G_fig_222_273_peg_2198

43. N-acetylneuraminate proton symport (periplasm)
   N-Acetylneuraminate [periplasm] + H+ [periplasm] -> N-Acetylneuraminate [cytosol] + H+ [cytosol]

44. Citrate transport via sodium symport  periplasm
   Cis-Aconitate [periplasm] + Sodium [periplasm] -> Cis-Aconitate [cytosol] + Sodium [cytosol]
   Genes: G_fig_222_273_peg_6064 and G_fig_222_273_peg_6065 and G_fig_222_273_peg_6066

45. Cisaconitate transport periplasm
   Cis-Aconitate [periplasm] -> Cis-Aconitate [cytosol]
   Genes: G_fig_222_273_peg_6064 and G_fig_222_273_peg_6065 and G_fig_222_273_peg_6066

46. O-Acetyl-L-serine export via facilitated transport
   O-Acetyl-L-serine [cytosol] -> O-Acetyl-L-serine [periplasm]
   Genes: G_fig_222_273_peg_157 or G_fig_222_273_peg_17 or G_fig_222_273_peg_1883 or G_fig_222_273_peg_2239 or G_fig_222_273_peg_5705 or G_fig_222_273_peg_828

47. Acetate reversible transport via proton symport (periplasm)
   Acetate [periplasm] + H+ [periplasm] -> Acetate [cytosol] + H+ [cytosol]
   Genes: G_fig_222_273_peg_1186

48. Na+/Acetate symport (periplasm)
   Acetate [periplasm] + Sodium [periplasm] -> Acetate [cytosol] + Sodium [cytosol]
   Genes: G_fig_222_273_peg_1186

49. Adenine transport via proton symport (reversible) (periplasm)
   Adenine [periplasm] + H+ [periplasm] -> Adenine [cytosol] + H+ [cytosol]
   Genes: G_fig_222_273_peg_3279 or G_fig_222_273_peg_3280

50. Adenosine transport in via proton symport (periplasm)
   Adenosine [periplasm] + H+ [periplasm] -> Adenosine [cytosol] + H+ [cytosol]

51. AEP transport via ABC system periplasm
   2-Aminoethylphosphonate [periplasm] + ATP [cytosol] + H2O [cytosol] -> 2-Aminoethylphosphonate [cytosol] + ADP [cytosol] + H+ [cytosol] + Phosphate [cytosol]
   Genes: G_fig_222_273_peg_4881 or (G_fig_222_273_peg_3544 and G_fig_222_273_peg_4778) or (G_fig_222_273_peg_1658 and G_fig_222_273_peg_1662 and G_fig_222_273_peg_6048)

52. 2-oxoglutarate reversible transport via symport (periplasm)
   2-Oxoglutarate [periplasm] + H+ [periplasm] -> 2-Oxoglutarate [cytosol] + H+ [cytosol]
   Genes: G_fig_222_273_peg_1701 or G_fig_222_273_peg_4039

53. D-alanyl-D-alanine (DalaDala) transport via ABC system (periplasm)
   D-Alanyl-D-alanine [periplasm] + ATP [cytosol] + H2O [cytosol] -> ADP [cytosol] + D-Alanyl-D-alanine [cytosol] + H+ [cytosol] + Phosphate [cytosol]
   Genes: (G_fig_222_273_peg_2369 and G_fig_222_273_peg_2532 and G_fig_222_273_peg_6075) or (G_fig_222_273_peg_1063 and G_fig_222_273_peg_2369 and G_fig_222_273_peg_2532 and G_fig_222_273_peg_6075) or (G_fig_222_273_peg_1066 and G_fig_222_273_peg_1198 and G_fig_222_273_peg_2532 and G_fig_222_273_peg_4558) or (G_fig_222_273_peg_2531 and G_fig_222_273_peg_3027 and G_fig_222_273_peg_3699 and G_fig_222_273_peg_4558) or (G_fig_222_273_peg_1063 and G_fig_222_273_peg_1914 and G_fig_222_273_peg_2369 and G_fig_222_273_peg_2532 and G_fig_222_273_peg_6075) or (G_fig_222_273_peg_1066 and G_fig_222_273_peg_1198 and G_fig_222_273_peg_2182 and G_fig_222_273_peg_2532 and G_fig_222_273_peg_4558) or (G_fig_222_273_peg_2366 and G_fig_222_273_peg_3026 and G_fig_222_273_peg_3027 and G_fig_222_273_peg_3695 and G_fig_222_273_peg_3699) or (G_fig_222_273_peg_2366 and G_fig_222_273_peg_3026 and G_fig_222_273_peg_3027 and G_fig_222_273_peg_3699 and G_fig_222_273_peg_5376) or (G_fig_222_273_peg_2531 and G_fig_222_273_peg_3027 and G_fig_222_273_peg_3699 and G_fig_222_273_peg_451 and G_fig_222_273_peg_4558)

54. Allantoin transport in via proton symport (periplasm)
   Allantoin [periplasm] + H+ [periplasm] -> Allantoin [cytosol] + H+ [cytosol]
   Genes: G_fig_222_273_peg_3751

55. D-allose transport via ABC system (periplasm)
   D-Allose [periplasm] + ATP [cytosol] + H2O [cytosol] -> ADP [cytosol] + D-Allose [cytosol] + H+ [cytosol] + Phosphate [cytosol]

56. Ampicilin transport  periplasm
   Ampicillin [periplasm] -> Ampicillin [cytosol]

57. Arbutin transport via PEP:Pyr PTS (periplasm)
   Arbutin [periplasm] + Phosphoenolpyruvate [cytosol] -> Arbutin 6-phosphate [cytosol] + Pyruvate [cytosol]
   Genes: G_fig_222_273_peg_2198

58. L-ascorbate transport via PEP:Pyr PTS (periplasm)
   L-Ascorbate [periplasm] + Phosphoenolpyruvate [cytosol] -> L-ascorbate-6-phosphate [cytosol] + Pyruvate [cytosol]
   Genes: G_fig_222_273_peg_2198

59. Arsenite transporter via sodium antiport (periplasm)
   Arsenite [cytosol] + Sodium [periplasm] -> Arsenite [periplasm] + Sodium [cytosol]
   Genes: G_fig_222_273_peg_5213

60. Arsenite efflux via ATP hydrolysis (periplasm), EC 3.6.3.16
   Arsenite [cytosol] + ATP [cytosol] + H2O [cytosol] -> ADP [cytosol] + Arsenite [periplasm] + H+ [cytosol] + Phosphate [cytosol]
   Genes: G_fig_222_273_peg_4548

61. L-aspartate transport via ABC system (periplasm), EC 3.6.3.21
   L-Aspartate [periplasm] + ATP [cytosol] + H2O [cytosol] -> ADP [cytosol] + L-Aspartate [cytosol] + H+ [cytosol] + Phosphate [cytosol]
   Genes: (G_fig_222_273_peg_12 and G_fig_222_273_peg_14) or (G_fig_222_273_peg_12 and G_fig_222_273_peg_14 and G_fig_222_273_peg_15) or (G_fig_222_273_peg_12 and G_fig_222_273_peg_13 and G_fig_222_273_peg_14 and G_fig_222_273_peg_15) or (G_fig_222_273_peg_12 and G_fig_222_273_peg_14 and G_fig_222_273_peg_15 and G_fig_222_273_peg_644) or (G_fig_222_273_peg_5507 and G_fig_222_273_peg_561 and G_fig_222_273_peg_562 and G_fig_222_273_peg_563)

62. Succinate:aspartate antiporter (periplasm)
   L-Aspartate [periplasm] + Succinate [cytosol] <-> L-Aspartate [cytosol] + Succinate [periplasm]

63. Succinate:malate antiporter (periplasm)
   L-Malate [periplasm] + Succinate [cytosol] <-> L-Malate [cytosol] + Succinate [periplasm]

64. Tartrate/succinate antiporter (periplasm)
   Succinate [cytosol] + L-tartrate [periplasm] <-> Succinate [periplasm] + L-tartrate [cytosol]
   Genes: G_fig_222_273_peg_5766

65. Beta-alanine transport in via proton symport (periplasm)
   Beta-Alanine [periplasm] + H+ [periplasm] -> Beta-Alanine [cytosol] + H+ [cytosol]
   Genes: G_fig_222_273_peg_4229

66. Bicarbonate transport via ABC system (periplasm)
   ATP [cytosol] + H2O [cytosol] + Bicarbonate [periplasm] -> ADP [cytosol] + H+ [cytosol] + Bicarbonate [cytosol] + Phosphate [cytosol]
   Genes: G_fig_222_273_peg_4930 and G_fig_222_273_peg_4931

67. Transport of (r)-3-hydroxybutanoate [extraorganism-cytosol](passive)
   (R)-3-Hydroxybutanoate [periplasm] + H+ [periplasm] -> (R)-3-Hydroxybutanoate [cytosol] + H+ [cytosol]
   Genes: G_fig_222_273_peg_2412

68. R 3 Hydroxy acid transport diffusion C40   periplasm
   (R)-3-Hydroxybutanoate [periplasm] <-> (R)-3-Hydroxybutanoate [cytosol]

69. Biotin transport via proton symport (periplasm)
   Biotin [periplasm] + H+ [periplasm] -> Biotin [cytosol] + H+ [cytosol]

70. Butanol transport via proton symport (periplasm)
   Butanol [periplasm] + H+ [periplasm] -> Butanol [cytosol] + H+ [cytosol]

71. Butanesulfonate transport via ABC system (periplasm)
   ATP [cytosol] + Butanesulfonate [periplasm] + H2O [cytosol] -> ADP [cytosol] + Butanesulfonate [cytosol] + H+ [cytosol] + Phosphate [cytosol]
   Genes: G_fig_222_273_peg_2921 or G_fig_222_273_peg_3288 or (G_fig_222_273_peg_2252 and G_fig_222_273_peg_2316) or (G_fig_222_273_peg_2738 and G_fig_222_273_peg_2740) or (G_fig_222_273_peg_2921 and G_fig_222_273_peg_368) or (G_fig_222_273_peg_368 and G_fig_222_273_peg_4448) or (G_fig_222_273_peg_2737 and G_fig_222_273_peg_2738 and G_fig_222_273_peg_2740) or (G_fig_222_273_peg_2740 and G_fig_222_273_peg_3286 and G_fig_222_273_peg_3288) or (G_fig_222_273_peg_2921 and G_fig_222_273_peg_361 and G_fig_222_273_peg_368) or (G_fig_222_273_peg_2921 and G_fig_222_273_peg_368 and G_fig_222_273_peg_4448)

72. Butyrate transport via proton symport, reversible (periplasm)
   Butyrate (n-C4:0) [periplasm] + H+ [periplasm] -> Butyrate (n-C4:0) [cytosol] + H+ [cytosol]
   Genes: G_fig_222_273_peg_1186 or G_fig_222_273_peg_5601

73. Butyrate transport via sodium symport (periplasm)
   Butyrate (n-C4:0) [periplasm] + Sodium [periplasm] -> Butyrate (n-C4:0) [cytosol] + Sodium [cytosol]
   Genes: G_fig_222_273_peg_1186

74. Benzyl alcohol transport in via proton symport (periplasm)
   Benzyl alcohol [periplasm] + H+ [periplasm] -> Benzyl alcohol [cytosol] + H+ [cytosol]

75. Benzaldehyde transport in via proton symport (periplasm)
   Benzaldehyde [periplasm] + H+ [periplasm] -> Benzaldehyde [cytosol] + H+ [cytosol]

76. Benzoate transport in via proton symport (periplasm)
   Benzoate [periplasm] + H+ [periplasm] -> Benzoate [cytosol] + H+ [cytosol]
   Genes: G_fig_222_273_peg_4757

77. Cadmium (Cd+2) transport out via proton antiport (periplasm)
   Cadmium [cytosol] + H+ [periplasm] + Potassium [periplasm] -> Cadmium [periplasm] + H+ [cytosol] + Potassium [cytosol]
   Genes: G_fig_222_273_peg_1296 or G_fig_222_273_peg_1552

78. L-Cysteinylglycine (Cys-Gly) transport via ABC system (periplasm)
   ATP [cytosol] + Cys Gly [periplasm] + H2O [cytosol] -> ADP [cytosol] + Cys Gly [cytosol] + H+ [cytosol] + Phosphate [cytosol]
   Genes: (G_fig_222_273_peg_1066 and G_fig_222_273_peg_1198 and G_fig_222_273_peg_2532 and G_fig_222_273_peg_4558) or (G_fig_222_273_peg_2531 and G_fig_222_273_peg_3027 and G_fig_222_273_peg_3699 and G_fig_222_273_peg_4558) or (G_fig_222_273_peg_1066 and G_fig_222_273_peg_1198 and G_fig_222_273_peg_2182 and G_fig_222_273_peg_2532 and G_fig_222_273_peg_4558) or (G_fig_222_273_peg_2366 and G_fig_222_273_peg_3026 and G_fig_222_273_peg_3027 and G_fig_222_273_peg_3695 and G_fig_222_273_peg_3699) or (G_fig_222_273_peg_2366 and G_fig_222_273_peg_3026 and G_fig_222_273_peg_3027 and G_fig_222_273_peg_3699 and G_fig_222_273_peg_5376) or (G_fig_222_273_peg_2531 and G_fig_222_273_peg_3027 and G_fig_222_273_peg_3699 and G_fig_222_273_peg_451 and G_fig_222_273_peg_4558)

79. Chitobiose transport via PEP:Pyr PTS (periplasm)
   N,N'-diacetylchitobiose [periplasm] + Phosphoenolpyruvate [cytosol] -> Diacetylchitobiose-6-phosphate [cytosol] + Pyruvate [cytosol]
   Genes: G_fig_222_273_peg_2198

80. Cinnamic acid transport  diffusion  periplasm
   Trans-Cinnamate [cytosol] <-> Trans-Cinnamate [periplasm]

81. Chloramphenicol transport via diffusion  periplasm to cytosol
   Chloramphenicol [periplasm] -> Chloramphenicol [cytosol]

82. CO2 transporter via diffusion (periplasm)
   CO2 [periplasm] <-> CO2 [cytosol]
   Genes: none (spontaneous)

83. Cobalt transport out via proton antiporter (periplasm)
   Co2+ [cytosol] + H+ [periplasm] + Potassium [periplasm] -> Co2+ [periplasm] + H+ [cytosol] + Potassium [cytosol]
   Genes: G_fig_222_273_peg_1296 or G_fig_222_273_peg_1552

84. Creatine transport via proton symport  reversible  periplasm
   Creatine cytosol [periplasm] + H+ [periplasm] -> Creatine cytosol [cytosol] + H+ [cytosol]
   Genes: G_fig_222_273_peg_1380

85. L-carnitine transport via ABC system (periplasm)
   ATP [cytosol] + L-Carnitine [periplasm] + H2O [cytosol] -> ADP [cytosol] + L-Carnitine [cytosol] + H+ [cytosol] + Phosphate [cytosol]
   Genes: G_fig_222_273_peg_4674 and G_fig_222_273_peg_4675

86. L-carnitine outward transport (H+ antiport)
   L-Carnitine [periplasm] + H+ [periplasm] -> L-Carnitine [cytosol] + H+ [cytosol]
   Genes: G_fig_222_273_peg_4756

87. Carnitine/butyrobetaine antiporter (periplasm)
   L-Carnitine [periplasm] + Gamma-butyrobetaine [cytosol] -> L-Carnitine [cytosol] + Gamma-butyrobetaine [periplasm]

88. Cretinine transport via proton symport  reversible  periplasm
   Creatinine [periplasm] + H+ [periplasm] -> Creatinine [cytosol] + H+ [cytosol]

89. Cytosine transport in via proton symport (periplasm)
   Cytosine [periplasm] + H+ [periplasm] -> Cytosine [cytosol] + H+ [cytosol]

90. Crotonobetaine transport via ABC system (periplasm)
   ATP [cytosol] + Crotonobetaine [periplasm] + H2O [cytosol] -> ADP [cytosol] + Crotonobetaine [cytosol] + H+ [cytosol] + Phosphate [cytosol]
   Genes: G_fig_222_273_peg_4674 and G_fig_222_273_peg_4675

91. Cronobetaine outward transport (H+ antiport)
   Crotonobetaine [periplasm] + H+ [periplasm] <-> Crotonobetaine [cytosol] + H+ [cytosol]
   Genes: G_fig_222_273_peg_4756

92. Cyanate transport via proton symport  periplasm
   Hydrogen cyanide [periplasm] + H+ [periplasm] -> Hydrogen cyanide [cytosol] + H+ [cytosol]
   Genes: G_fig_222_273_peg_4486 or G_fig_222_273_peg_5127

93. Cyanate transport via proton symport (periplasm)
   Cyanate [periplasm] + H+ [periplasm] -> Cyanate [cytosol] + H+ [cytosol]

94. D-cysteine uptake via ABC system (periplasm)
   ATP [cytosol] + D-Cysteine [periplasm] + H2O [cytosol] -> ADP [cytosol] + D-Cysteine [cytosol] + H+ [cytosol] + Phosphate [cytosol]

95. D-alanine transport via ABC peptide transporter
   D-Alanine [periplasm] + ATP [cytosol] + H2O [cytosol] -> ADP [cytosol] + D-Alanine [cytosol] + H+ [cytosol] + Phosphate [cytosol]
   Genes: G_fig_222_273_peg_3964 and G_fig_222_273_peg_3965 and G_fig_222_273_peg_3966 and G_fig_222_273_peg_4288 and G_fig_222_273_peg_5582

96. M-diaminopimelic acid ABC transport (periplasm)
   Meso-2,6-Diaminoheptanedioate [periplasm] + ATP [cytosol] + H2O [cytosol] -> Meso-2,6-Diaminoheptanedioate [cytosol] + ADP [cytosol] + H+ [cytosol] + Phosphate [cytosol]
   Genes: G_fig_222_273_peg_2875

97. 2-dehydro-3-deoxy-D-gluconate transport via proton symport, reversible (periplasm)
   2-Dehydro-3-deoxy-D-gluconate [periplasm] + H+ [periplasm] -> 2-Dehydro-3-deoxy-D-gluconate [cytosol] + H+ [cytosol]
   Genes: G_fig_222_273_peg_4380

98. D-serine transport in via proton symport (periplasm)
   H+ [periplasm] + D-Serine [periplasm] -> H+ [cytosol] + D-Serine [cytosol]

99. D tyrosine reversible transport via proton symport  periplasm
   H+ [periplasm] + D Tyrosine [periplasm] -> H+ [cytosol] + D Tyrosine [cytosol]

100. D-lactate transport via proton symport (periplasm)
   H+ [periplasm] + D-Lactate [periplasm] -> H+ [cytosol] + D-Lactate [cytosol]

101. Ethanesulfonate transport via ABC system (periplasm)
   ATP [cytosol] + Ethanesulfonate [periplasm] + H2O [cytosol] -> ADP [cytosol] + Ethanesulfonate [cytosol] + H+ [cytosol] + Phosphate [cytosol]
   Genes: G_fig_222_273_peg_2921 or G_fig_222_273_peg_3288 or (G_fig_222_273_peg_2252 and G_fig_222_273_peg_2316) or (G_fig_222_273_peg_2921 and G_fig_222_273_peg_368) or (G_fig_222_273_peg_368 and G_fig_222_273_peg_4448) or (G_fig_222_273_peg_2737 and G_fig_222_273_peg_2738 and G_fig_222_273_peg_2740) or (G_fig_222_273_peg_2921 and G_fig_222_273_peg_361 and G_fig_222_273_peg_368) or (G_fig_222_273_peg_2921 and G_fig_222_273_peg_368 and G_fig_222_273_peg_4448)

102. Ethanol reversible transport via diffusion (periplasm)
   Ethanol [periplasm] <-> Ethanol [cytosol]
   Genes: none (spontaneous)

103. Fructose-6-phosphate transport via phosphate antiport (periplasm)
   D-Fructose 6-phosphate [periplasm] + 2 Phosphate [cytosol] -> D-Fructose 6-phosphate [cytosol] + 2 Phosphate [periplasm]

104. Fatty-acid--CoA ligase (isobutanoate transport via vectoral Co-A coupling)
   ATP [cytosol] + CoA [cytosol] + H+ [periplasm] + Isobutyrate [periplasm] -> AMP [cytosol] + H+ [cytosol] + Isobutyryl-CoA [cytosol] + Diphosphate [cytosol]

105. Fatty-acid--CoA ligase (pentanoate / valerate transport via vectoral Co-A coupling)
   ATP [cytosol] + CoA [cytosol] + H+ [periplasm] + Pentanoate [periplasm] -> AMP [cytosol] + H+ [cytosol] + Diphosphate [cytosol] + Pentanoyl-CoA [cytosol]
   Genes: G_fig_222_273_peg_2343 or G_fig_222_273_peg_4374

106. FAD transporter, periplasm
   FAD [cytosol] -> FAD [periplasm]
   Genes: G_fig_222_273_peg_2339

107. Formaldehyde transport via diffusion (periplasm)
   Formaldehyde [periplasm] <-> Formaldehyde [cytosol]
   Genes: none (spontaneous)

108. Ferribactin  ABC system  cytoplasm to periplasm
   ATP [cytosol] + Ferribactin Pputida KT2440 specific [cytosol] + H2O [cytosol] -> ADP [cytosol] + Ferribactin Pputida KT2440 specific [periplasm] + H+ [cytosol] + Phosphate [cytosol]

109. Iron (III) transport via ABC system (GTP) (periplasm)
   Iron (Fe3+) [periplasm] + GTP [cytosol] + H2O [cytosol] -> Iron (Fe3+) [cytosol] + GDP [cytosol] + H+ [cytosol] + Phosphate [cytosol]
   Genes: G_fig_222_273_peg_6071

110. Enterochelin transport2 via ABC system periplasm
   ATP [cytosol] + Enterochelin [cytosol] + H2O [cytosol] -> ADP [cytosol] + Enterochelin [periplasm] + H+ [cytosol] + Phosphate [cytosol]
   Genes: G_fig_222_273_peg_2449

111. Enterochelin transport (secretion)
   Enterochelin [cytosol] + H+ [periplasm] -> Enterochelin [periplasm] + H+ [cytosol]
   Genes: G_fig_222_273_peg_122

112. FMN transporter, periplasm
   FMN C17H19N4O9P [cytosol] -> FMN C17H19N4O9P [periplasm]
   Genes: G_fig_222_273_peg_2339

113. Formate transport via diffusion (cytoplasm to periplasm)
   Formate [cytosol] -> Formate [periplasm]

114. Oxalate:Formate antiporter (periplasm)
   Formate [cytosol] + Oxalate [periplasm] <-> Formate [periplasm] + Oxalate [cytosol]
   Genes: G_fig_222_273_peg_4980

115. Fructoselysine transport via proton symport (periplasm)
   Fructoselysine [periplasm] + H+ [periplasm] -> Fructoselysine [cytosol] + H+ [cytosol]

116. D-fructuronate transport via proton symport, reversible (periplasm)
   D-Fructuronate [periplasm] + H+ [periplasm] -> D-Fructuronate [cytosol] + H+ [cytosol]

117. Fructose transport via PEP:Pyr PTS (f6p generating) (periplasm)
   D-Fructose [periplasm] + Phosphoenolpyruvate [cytosol] -> D-Fructose 6-phosphate [cytosol] + Pyruvate [cytosol]
   Genes: G_fig_222_273_peg_2198

118. D-fructose transport via PEP:Pyr PTS (periplasm)
   D-Fructose [periplasm] + Phosphoenolpyruvate [cytosol] -> D-Fructose 1-phosphate [cytosol] + Pyruvate [cytosol]
   Genes: G_fig_222_273_peg_2198

119. L-fucose transport via proton symport (periplasm)
   L-Fucose [periplasm] + H+ [periplasm] -> L-Fucose [cytosol] + H+ [cytosol]

120. Fumarate transport via diffusion in (periplasm)
   Fumarate [periplasm] <-> Fumarate [cytosol]

121. Sn-glycerol-3-phosphocholine transport via ABC system (periplasm)
   ATP [cytosol] + Sn-Glycero-3-phosphocholine [periplasm] + H2O [cytosol] -> ADP [cytosol] + Sn-Glycero-3-phosphocholine [cytosol] + H+ [cytosol] + Phosphate [cytosol]
   Genes: G_fig_222_273_peg_3154 and G_fig_222_273_peg_3155 and G_fig_222_273_peg_3156 and G_fig_222_273_peg_3157

122. Sn-glycerol-3-phosphoethanolamine transport via ABC system (periplasm)
   ATP [cytosol] + Sn-Glycero-3-phosphoethanolamine [periplasm] + H2O [cytosol] -> ADP [cytosol] + Sn-Glycero-3-phosphoethanolamine [cytosol] + H+ [cytosol] + Phosphate [cytosol]
   Genes: G_fig_222_273_peg_3154 and G_fig_222_273_peg_3155 and G_fig_222_273_peg_3156 and G_fig_222_273_peg_3157

123. Sn-glycerol-3-phosphoglycerol transport via ABC system (periplasm)
   ATP [cytosol] + Glycerophosphoglycerol [periplasm] + H2O [cytosol] -> ADP [cytosol] + Glycerophosphoglycerol [cytosol] + H+ [cytosol] + Phosphate [cytosol]
   Genes: G_fig_222_273_peg_3154 and G_fig_222_273_peg_3155 and G_fig_222_273_peg_3156 and G_fig_222_273_peg_3157

124. Sn-glycerol-3-phosphoethanolamine transport via ABC system (periplasm)
   ATP [cytosol] + Sn-Glycero-3-phospho-1-inositol [periplasm] + H2O [cytosol] -> ADP [cytosol] + Sn-Glycero-3-phospho-1-inositol [cytosol] + H+ [cytosol] + Phosphate [cytosol]
   Genes: G_fig_222_273_peg_3154 and G_fig_222_273_peg_3155 and G_fig_222_273_peg_3156 and G_fig_222_273_peg_3157

125. Sn-glycerol-3-phosphoserine transport via ABC system (periplasm)
   ATP [cytosol] + Glycerophosphoserine [periplasm] + H2O [cytosol] -> ADP [cytosol] + Glycerophosphoserine [cytosol] + H+ [cytosol] + Phosphate [cytosol]
   Genes: G_fig_222_273_peg_3154 and G_fig_222_273_peg_3155 and G_fig_222_273_peg_3156 and G_fig_222_273_peg_3157

Subsystem: Transport, Inner Membrane